output (mishakula-group/BioEMMA_article): ARGSYN-SUCC-PWY
Organism: an organism or community that the file does not name
5 reactions and 8 genes.

1. hydrogen-carbonate:L-glutamine amido-ligase (ADP-forming, carbamate-phosphorylating), EC 6.3.5.5
   H2O + 2 ATP + L-Glutamine + H2CO3 → Phosphate + 2 H+ + 2 ADP + L-Glutamate + Carbamoylphosphate  (cytosol)
   Genes: BJKHBEAE_01526 and BJKHBEAE_01527

2. N2-succinyl-L-ornithine:2-oxoglutarate 5-aminotransferase, EC 2.6.1.81
   2-Oxoglutarate + N2-Succinyl-L-ornithine ⇌ L-Glutamate + N-Succinyl-L-glutamate 5-semialdehyde  (cytosol)
   Genes: BJKHBEAE_00240 or BJKHBEAE_00716 or BJKHBEAE_01881 or BJKHBEAE_02747

3. L-Citrulline:L-aspartate ligase (AMP-forming), EC 6.3.4.5
   ATP + L-Aspartate + Citrulline → PPi + 2 H+ + AMP + L-Argininosuccinate  (cytosol)
   Genes: BJKHBEAE_01975

4. 2-(Nomega-L-arginino)succinate arginine-lyase (fumarate-forming), EC 4.3.2.1
   L-Argininosuccinate ⇌ Fumarate + L-Arginine  (cytosol)
   Genes: BJKHBEAE_03255

5. rxn07456, EC 6.3.5.5
   NH3 + 2 ATP + H2CO3 → Phosphate + 2 H+ + 2 ADP + Carbamoylphosphate  (cytosol)
   Genes: BJKHBEAE_01526 and BJKHBEAE_01527

Genes: BJKHBEAE_01526, BJKHBEAE_01527, BJKHBEAE_03255, BJKHBEAE_01975, BJKHBEAE_00240, BJKHBEAE_00716, BJKHBEAE_01881, BJKHBEAE_02747